# Cardiolipin Biosynthesis CL(18:2(9Z,12Z)/16:1(9Z)/22:5(7Z,10Z,13Z,16Z,19Z)/22:5(4Z,7Z,10Z,13Z,16Z)) (SMP0071203, PW072219)

Organism: Mus musculus
Category: Metabolic
Propagated by homology from PW030184

## Description
Cardiolipin (CL) is an important component of the inner mitochondrial membrane where it constitutes about 20% of the total lipid composition. It is essential for the optimal function of numerous enzymes that are involved in mitochondrial energy metabolism (Wikipedia). Cardiolipin biosynthesis occurs mainly in the mitochondria, but there also exists an alternative synthesis route for CDP-diacylglycerol that takes place in the endoplasmic reticulum. This second route may supplement this pathway. All membrane-localized enzymes are coloured dark green in the image. First, dihydroxyacetone phosphate (or glycerone phosphate) from glycolysis is used by the cytosolic enzyme glycerol-3-phosphate dehydrogenase [NAD(+)] to synthesize sn-glycerol 3-phosphate. Second, the mitochondrial outer membrane enzyme glycerol-3-phosphate acyltransferase esterifies an acyl-group to the sn-1 position of sn-glycerol 3-phosphate to form 1-acyl-sn-glycerol 3-phosphate (lysophosphatidic acid or LPA). Third, the enzyme 1-acyl-sn-glycerol-3-phosphate acyltransferase converts LPA into phosphatidic acid (PA or 1,2-diacyl-sn-glycerol 3-phosphate) by esterifying an acyl-group to the sn-2 position of the glycerol backbone. PA is then transferred to the inner mitochondrial membrane to continue cardiolipin synthesis. Fourth, magnesium-dependent phosphatidate cytidylyltransferase catalyzes the conversion of PA into CDP-diacylglycerol. Fifth, CDP-diacylglycerol--glycerol-3-phosphate 3-phosphatidyltransferase synthesizes phosphatidylglycerophosphate (PGP). Sixth, phosphatidylglycerophosphatase and protein-tyrosine phosphatase dephosphorylates PGP to form phosphatidylglycerol (PG). Last, cardiolipin synthase catalyzes the synthesis of cardiolipin by transferring a phosphatidyl group from a second CDP-diacylglycerol to PG. It requires a divalent metal cation cofactor.

## Steps
1. NADH + Dihydroxyacetone phosphate + Hydrogen Ion => NAD + Glycerol 3-phosphate; catalyst: Glycerol-3-phosphate dehydrogenase [NAD(+)], cytoplasmic (Gpd1)
2. Linoleoyl-CoA + Glycerol 3-phosphate => Coenzyme A + LPA(18:2(9Z,12Z)/0:0); catalyst: Glycerol-3-phosphate acyltransferase 1, mitochondrial (Gpam)
3. LPA(18:2(9Z,12Z)/0:0) + Palmitoleyl-CoA => Coenzyme A + PA(18:2(9Z,12Z)/16:1(9Z)); catalyst: 1-acyl-sn-glycerol-3-phosphate acyltransferase epsilon (Agpat5)
4. Transport: PA(18:2(9Z,12Z)/16:1(9Z)) [Mitochondrial Outer Membrane] => PA(18:2(9Z,12Z)/16:1(9Z)) [Mitochondrial Inner Membrane]
5. Cytidine triphosphate + PA(18:2(9Z,12Z)/16:1(9Z)) => CDP-DG(18:2(9Z,12Z)/16:1(9Z)) + Pyrophosphate; catalyst: Phosphatidate cytidylyltransferase 2 (Cds2); EC 2.7.7.41
6. CDP-DG(18:2(9Z,12Z)/16:1(9Z)) + Glycerol 3-phosphate => Cytidine monophosphate + PGP(18:2(9Z,12Z)/16:1(9Z)); catalyst: CDP-diacylglycerol--glycerol-3-phosphate 3-phosphatidyltransferase, mitochondrial (Pgs1); EC 2.7.8.5
7. Water + PGP(18:2(9Z,12Z)/16:1(9Z)) => PG(18:2(9Z,12Z)/16:1(9Z)) + Phosphate; catalyst: Phosphatidylglycerophosphatase and protein-tyrosine phosphatase 1 (Ptpmt1)
8. PG(18:2(9Z,12Z)/16:1(9Z)) + CDP-DG(22:5(7Z,10Z,13Z,16Z,19Z)/22:5(4Z,7Z,10Z,13Z,16Z)) => CL(18:2(9Z,12Z)/16:1(9Z)/22:5(7Z,10Z,13Z,16Z,19Z)/22:5(4Z,7Z,10Z,13Z,16Z)) + Cytidine monophosphate; catalyst: Cardiolipin synthase (CMP-forming) (Crls1)

## Linked pathways
Glycolysis via Dihydroxyacetone phosphate

## Proteins
Glycerol-3-phosphate acyltransferase 1, mitochondrial (Gpam, Q61586); Phosphatidylglycerophosphatase and protein-tyrosine phosphatase 1 (Ptpmt1, Q66GT5); CDP-diacylglycerol--glycerol-3-phosphate 3-phosphatidyltransferase, mitochondrial (Pgs1, Q8BHF7); Phosphatidate cytidylyltransferase 2 (Cds2, Q99L43); 1-acyl-sn-glycerol-3-phosphate acyltransferase epsilon (Agpat5, Q9D1E8); Cardiolipin synthase (CMP-forming) (Crls1, Q80ZM8); Glycerol-3-phosphate dehydrogenase [NAD(+)], cytoplasmic (Gpd1, P13707)

## Metabolites
CDP-DG(18:2(9Z,12Z)/16:1(9Z)); CDP-DG(22:5(7Z,10Z,13Z,16Z,19Z)/22:5(4Z,7Z,10Z,13Z,16Z)); CL(18:2(9Z,12Z)/16:1(9Z)/22:5(7Z,10Z,13Z,16Z,19Z)/22:5(4Z,7Z,10Z,13Z,16Z)); Coenzyme A; Cytidine monophosphate; Cytidine triphosphate; Dihydroxyacetone phosphate; Glycerol 3-phosphate; Hydrogen Ion; LPA(18:2(9Z,12Z)/0:0); Linoleoyl-CoA; NAD; NADH; PA(18:2(9Z,12Z)/16:1(9Z)); PG(18:2(9Z,12Z)/16:1(9Z)); PGP(18:2(9Z,12Z)/16:1(9Z)); Palmitoleyl-CoA; Phosphate; Pyrophosphate; Water

## References
PMID 22409430